AUG15_reduced_model_CF_ZeLa_P8_Bio144 (LewisLabUCSD/iCHO3K): FOLATE METABOLISM
Organism: an organism or community that the file does not name
37 reactions and 11 genes.

1. Gamma-glutamyl hydrolase (10FTHF7GLU), lysosomal (GGH_10FTHF7GLUl)
   h2o + 10-formyltetrahydrofolate-[glu](7) => l-glutamate(1-) + 10-formyltetrahydrofolate-[glu](6)  (lysosome)
   Genes: Ggh

2. Gamma-glutamyl hydrolase (10FTHF6GLU), lysosomal (GGH_10FTHF6GLUl)
   h2o + 10-formyltetrahydrofolate-[glu](6) => l-glutamate(1-) + 10-formyltetrahydrofolate-[glu](5)  (lysosome)
   Genes: Ggh

3. Gamma-glutamyl hydrolase (10FTHF5GLU), lysosomal (GGH_10FTHF5GLUl)
   4 h2o + 10-formyltetrahydrofolate-[glu](5) => 4 l-glutamate(1-) + 10-formyltetrahydrofolate  (lysosome)
   Genes: Ggh

4. Gamma-glutamyl hydrolase (7DHF), lysosomal (GGH_7DHFl)
   h2o + heptaglutamyl folate (dhf) => l-glutamate(1-) + haxglutamyl folate (dhf)  (lysosome)
   Genes: Ggh

5. Gamma-glutamyl hydrolase (6DHF), lysosomal (GGH_6DHFl)
   h2o + haxglutamyl folate (dhf) => l-glutamate(1-) + pentaglutamyl folate (dhf)  (lysosome)
   Genes: Ggh

6. Gamma-glutamyl hydrolase (5DHF), lysosomal (GGH_5DHFl)
   4 h2o + pentaglutamyl folate (dhf) => 4 l-glutamate(1-) + 7,8-dihydrofolate  (lysosome)
   Genes: Ggh

7. Gamma-glutamyl hydrolase (7THF), lysosomal (GGH_7THFl)
   h2o + heptaglutamyl folate (thf) => l-glutamate(1-) + hexaglutamyl folate (thf)  (lysosome)
   Genes: Ggh

8. Gamma-glutamyl hydrolase (6THF), lysosomal (GGH_6THFl)
   h2o + hexaglutamyl folate (thf) => l-glutamate(1-) + pentaglutamyl folate (thf)  (lysosome)
   Genes: Ggh

9. Gamma-glutamyl hydrolase (5THF), lysosomal (GGH_5THFl)
   4 h2o + pentaglutamyl folate (thf) => 4 l-glutamate(1-) + 5,6,7,8-tetrahydrofolate  (lysosome)
   Genes: Ggh

10. methylenetetrahydrofolate dehydrogenase (NADP) (MTHFD), EC 1.5.1.5
   nicotinamide adenine dinucleotide phosphate + 5,10-methylenetetrahydrofolate <=> nicotinamide adenine dinucleotide phosphate - reduced + 5,10-methenyltetrahydrofolate  (cytosol)
   Genes: Mthfd1

11. methenyltetrahydrofolate cyclohydrolase (MTHFC), EC 1.5.1.15, 3.5.4.9
   h2o + 5,10-methenyltetrahydrofolate <=> proton + 10-formyltetrahydrofolate  (cytosol)
   Genes: Mthfd1

12. folylpolyglutamate synthetase (10fthf) (FPGS7)
   4 atp c10h12n5o13p3 + 4 l-glutamate(1-) + 10-formyltetrahydrofolate => 4 proton + 4 phosphate + 4 adp c10h12n5o10p2 + 10-formyltetrahydrofolate-[glu](5)  (cytosol)
   Genes: Fpgs

13. folylpolyglutamate synthetase (10fthf) (FPGS8)
   atp c10h12n5o13p3 + l-glutamate(1-) + 10-formyltetrahydrofolate-[glu](5) => proton + phosphate + adp c10h12n5o10p2 + 10-formyltetrahydrofolate-[glu](6)  (cytosol)
   Genes: Fpgs

14. folylpolyglutamate synthetase (10fthf) (FPGS9)
   atp c10h12n5o13p3 + l-glutamate(1-) + 10-formyltetrahydrofolate-[glu](6) => proton + phosphate + adp c10h12n5o10p2 + 10-formyltetrahydrofolate-[glu](7)  (cytosol)
   Genes: Fpgs

15. methylenetetrahydrofolate dehydrogenase (NAD) (MTHFD2), EC 1.5.1.15
   nicotinamide adenine dinucleotide + 5,10-methylenetetrahydrofolate <=> nicotinamide adenine dinucleotide - reduced + 5,10-methenyltetrahydrofolate  (cytosol)
   Genes: Mthfd2 or Mthfd1l or LOC100760811

16. methylenetetrahydrofolate dehydrogenase (NAD), mitochondrial (MTHFD2m), EC 1.5.1.15
   nicotinamide adenine dinucleotide + 5,10-methylenetetrahydrofolate <=> nicotinamide adenine dinucleotide - reduced + 5,10-methenyltetrahydrofolate  (mitochondrion)
   Genes: Mthfd2 or LOC100760811

17. methenyltetrahydrifikate cyclohydrolase, mitochondrial (MTHFCm), EC 1.5.1.15, 3.5.4.9
   h2o + 5,10-methenyltetrahydrofolate <=> proton + 10-formyltetrahydrofolate  (mitochondrion)
   Genes: Mthfd2 or Mthfd1l or LOC100760811

18. formyltetrahydrofolate dehydrogenase, mitochondrial (FTHFDHm)
   h2o + nicotinamide adenine dinucleotide phosphate + 10-formyltetrahydrofolate => proton + co2 + nicotinamide adenine dinucleotide phosphate - reduced + 5,6,7,8-tetrahydrofolate  (mitochondrion)
   Genes: Aldh1l2

19. dihydrofolate reductase, mitochondrial (r0226)
   proton + nicotinamide adenine dinucleotide phosphate - reduced + 7,8-dihydrofolate <=> nicotinamide adenine dinucleotide phosphate + 5,6,7,8-tetrahydrofolate  (mitochondrion)
   Genes: Dhfr

20. dihydrofolate reductase, NAD (DHFRx)
   proton + nicotinamide adenine dinucleotide - reduced + 7,8-dihydrofolate <=> nicotinamide adenine dinucleotide + 5,6,7,8-tetrahydrofolate  (mitochondrion)
   Genes: Dhfr

21. formate-tetrahydrofolate ligase, mitochondrial (FTHFLm)
   atp c10h12n5o13p3 + 5,6,7,8-tetrahydrofolate + formate => adp c10h12n5o10p2 + phosphate + 10-formyltetrahydrofolate  (mitochondrion)
   Genes: Mthfd1l

22. methylenetetrahydrofolate dehydrogenase (NADP), mitochondrial (MTHFDm), EC 1.5.1.5
   nicotinamide adenine dinucleotide phosphate + 5,10-methylenetetrahydrofolate <=> nicotinamide adenine dinucleotide phosphate - reduced + 5,10-methenyltetrahydrofolate  (mitochondrion)
   Genes: Mthfd2 or Mthfd1l or LOC100760811

23. S-Aminomethyldihydrolipoylprotein:(6S)-tetrahydrofolate aminomethyltransferase (ammonia-forming) One carbon pool by folate EC:2.1.2.10 (r0522)
   h2o + 5,10-methenyltetrahydrofolate => proton + 5-formyltetrahydrofolate  (mitochondrion)
   Genes: Amt

24. 5-Formyltetrahydrofolate cyclo-ligase (ADP-forming) One carbon pool by folate EC:6.3.3.2 (r0523)
   atp c10h12n5o13p3 + 5-formyltetrahydrofolate => adp c10h12n5o10p2 + phosphate + 5,10-methenyltetrahydrofolate  (mitochondrion)
   Genes: Mthfs

25. 5,10-methylenetetrahydrofolatereductase (NADPH) (MTHFR3), EC 1.5.1.20
   2 proton + nicotinamide adenine dinucleotide phosphate - reduced + 5,10-methylenetetrahydrofolate => nicotinamide adenine dinucleotide phosphate + 5-methyltetrahydrofolate  (cytosol)
   Genes: Mthfr

26. Dihydrofolate:NADP+ oxidoreductase One carbon pool by folate / Folate biosynthesis EC:1.5.1.3 (r0514)
   nicotinamide adenine dinucleotide phosphate - reduced + folate => nicotinamide adenine dinucleotide phosphate + 7,8-dihydrofolate  (mitochondrion)
   Genes: Dhfr

27. dihydrofolate reductase (DHFR), EC 1.5.1.3
   proton + nicotinamide adenine dinucleotide phosphate - reduced + 7,8-dihydrofolate <=> nicotinamide adenine dinucleotide phosphate + 5,6,7,8-tetrahydrofolate  (cytosol)
   Genes: Dhfr

28. folylpolyglutamate synthetase (FPGS)
   4 atp c10h12n5o13p3 + 4 l-glutamate(1-) + 5,6,7,8-tetrahydrofolate => 4 proton + 4 phosphate + 4 adp c10h12n5o10p2 + pentaglutamyl folate (thf)  (cytosol)
   Genes: Fpgs

29. folylpolyglutamate synthetase (FPGS2)
   atp c10h12n5o13p3 + l-glutamate(1-) + pentaglutamyl folate (thf) => proton + phosphate + adp c10h12n5o10p2 + hexaglutamyl folate (thf)  (cytosol)
   Genes: Fpgs

30. folylpolyglutamate synthetase (FPGS3)
   atp c10h12n5o13p3 + l-glutamate(1-) + hexaglutamyl folate (thf) => proton + phosphate + adp c10h12n5o10p2 + heptaglutamyl folate (thf)  (cytosol)
   Genes: Fpgs

31. Formate-tetrahydrofolate ligase (FTHFL)
   atp c10h12n5o13p3 + formate + 5,6,7,8-tetrahydrofolate => phosphate + adp c10h12n5o10p2 + 10-formyltetrahydrofolate  (cytosol)
   Genes: Mthfd1

32. 5,6,7,8-Tetrahydrofolate:NAD+ oxidoreductase One carbon pool by folate EC:1.5.1.3 (DHFR2i)
   proton + nicotinamide adenine dinucleotide - reduced + 7,8-dihydrofolate => nicotinamide adenine dinucleotide + 5,6,7,8-tetrahydrofolate  (cytosol)
   Genes: Dhfr

33. folate reductase (FOLR2), EC 1.5.1.3
   nicotinamide adenine dinucleotide phosphate - reduced + folate => nicotinamide adenine dinucleotide phosphate + 7,8-dihydrofolate  (cytosol)
   Genes: Dhfr

34. folylpolyglutamate synthetase (DHF) (FPGS4)
   4 atp c10h12n5o13p3 + 4 l-glutamate(1-) + 7,8-dihydrofolate => 4 proton + 4 phosphate + 4 adp c10h12n5o10p2 + pentaglutamyl folate (dhf)  (cytosol)
   Genes: Fpgs

35. folylpolyglutamate synthetase (DHF) (FPGS5)
   atp c10h12n5o13p3 + l-glutamate(1-) + pentaglutamyl folate (dhf) => proton + phosphate + adp c10h12n5o10p2 + haxglutamyl folate (dhf)  (cytosol)
   Genes: Fpgs

36. folylpolyglutamate synthetase (DHF) (FPGS6)
   atp c10h12n5o13p3 + l-glutamate(1-) + haxglutamyl folate (dhf) => proton + phosphate + adp c10h12n5o10p2 + heptaglutamyl folate (dhf)  (cytosol)
   Genes: Fpgs

37. Dihydrofolate:NAD+ oxidoreductase Folate biosynthesis EC:1.5.1.3 (r0512)
   nicotinamide adenine dinucleotide + 7,8-dihydrofolate <=> nicotinamide adenine dinucleotide - reduced + folate  (cytosol)
   Genes: Dhfr

Genes: Dhfr, Aldh1l2, Fpgs, Mthfd1, Mthfd1l, Ggh, Mthfd2, LOC100760811, Mthfr, Amt, Mthfs